One subsystem of Lactobacillus plantarum strain CGMCC 8198 (Tjmoutinho/Lactobacillus), a genome-scale metabolic model of Lactiplantibacillus plantarum: 14 reactions and 18 genes.
The model file names no subsystems; reactions are grouped by the subsystem or pathway that their identifiers have in BiGG, VMH, KEGG or MetaCyc, so a group may be only a fragment of its pathway.

- ATP + D-Ribose <-> ADP + H+ + ribose-5-phosphate in the cytosol. ATP:D-ribose 5-phosphotransferase (EC 2.7.1.15), encoded by 1590_._308_._peg_._1790 or 1590_._308_._peg_._2953.
- ATP + ribose-5-phosphate <-> AMP + H+ + PRPP in the cytosol. ATP:D-ribose-5-phosphate diphosphotransferase (EC 2.7.6.1), encoded by 1590_._308_._peg_._1715 or 1590_._308_._peg_._65.
- Glyceraldehyde3-phosphate + Sedoheptulose7-phosphate <-> ribose-5-phosphate + D-Xylulose5-phosphate in the cytosol. Sedoheptulose-7-phosphate:D-glyceraldehyde-3-phosphate glycolaldehyde transferase (EC 2.2.1.1), encoded by 1590_._308_._peg_._763.
- Ribose 1-phosphate <-> ribose-5-phosphate in the cytosol. D-Ribose 1,5-phosphomutase (EC 5.4.2.2, 5.4.2.7), encoded by 1590_._308_._peg_._504 or 1590_._308_._peg_._532.
- D-Ribulose5-phosphate <-> D-Xylulose5-phosphate in the cytosol. D-Ribulose-5-phosphate 3-epimerase (EC 5.1.3.1), encoded by 1590_._308_._peg_._1167.
- Phosphate + D-Xylulose5-phosphate -> H2O + Glyceraldehyde3-phosphate + Acetylphosphate in the cytosol. D-Xylulose 5-phosphate D-glyceraldehyde-3-phosphate-lyase (adding phosphate; acetyl-phosphate-forming) (EC 4.1.2.22, 4.1.2.9), encoded by 1590_._308_._peg_._2181 or 1590_._308_._peg_._2919.
- 2-Keto-3-deoxy-6-phosphogluconate <-> Pyruvate + Glyceraldehyde3-phosphate in the cytosol. 2-dehydro-3-deoxy-D-gluconate-6-phosphate D-glyceraldehyde-3-phosphate-lyase (EC 4.1.2.-, 4.1.2.14), encoded by 1590_._308_._peg_._355 and 1590_._308_._peg_._355.
- Glyceraldehyde3-phosphate + Sedoheptulose7-phosphate <-> D-fructose-6-phosphate + D-Erythrose4-phosphate in the cytosol. sedoheptulose-7-phosphate:D-glyceraldehyde-3-phosphate glyceronetransferase (EC 2.2.1.2), encoded by 1590_._308_._peg_._2138.
- ATP + 2-keto-3-deoxygluconate <-> ADP + H+ + 2-Keto-3-deoxy-6-phosphogluconate in the cytosol. ATP:2-dehydro-3-deoxy-D-gluconate 6-phosphotransferase (EC 2.7.1.178, 2.7.1.45), encoded by 1590_._308_._peg_._865.
- ADP + H+ + deoxyribose-5-phosphate <-> ATP + Thyminose in the cytosol. Deoxyribokinase (EC 2.7.1.15), encoded by 1590_._308_._peg_._1790 or 1590_._308_._peg_._2953.
- ATP + GLCN <-> ADP + H+ + 6-Phospho-D-gluconate in the cytosol. ATP:D-Gluconate 6-phosphotransferase (EC 2.7.1.12), encoded by 1590_._308_._peg_._198 or 1590_._308_._peg_._198.
- NADP + 6-Phospho-D-gluconate -> NADPH + CO2 + D-Ribulose5-phosphate in the cytosol. 6-Phospho-D-gluconate:NADP+ 2-oxidoreductase (decarboxylating) (EC 1.1.1.351, 1.1.1.44), encoded by 1590_._308_._peg_._1088 or 1590_._308_._peg_._199.
- NADP + beta-D-Glucose 6-phosphate <-> NADPH + H+ + 6-phospho-D-glucono-1-5-lactone in the cytosol. beta-D-Glucose-6-phosphate:NADP+ 1-oxoreductase (EC 1.1.1.49), encoded by 1590_._308_._peg_._244.
- H2O + 6-phospho-D-glucono-1-5-lactone -> H+ + 6-Phospho-D-gluconate in the cytosol. 6-Phospho-D-glucono-1,5-lactone lactonohydrolase (EC 3.1.1.31), encoded by 1590_._308_._peg_._1758.

Subsystem: Pentose phosphate pathway